A KEGG organism pathway
Organism: Candidate division TM6 bacterium GW2011_GWF2_28_16 (Prokaryotes > Bacteria > Bacteria incertae sedis > Bacteria candidate phyla)
The steps and any description are KEGG's general ones. This genome's genes are matched to them by orthology.
Only part of this genome's gene assignments is listed here.

## Reaction sequence 1 (genes listed for only part of it)
Step 1: Glycerone phosphate <=> D-Glyceraldehyde 3-phosphate. D-Glyceraldehyde 3-phosphate <=> Glycerone phosphate (R01015, EC 5.3.1.1). Catalysed by triosephosphate isomerase (TIM): US01_C0001G0725.
Step 2: D-Glyceraldehyde 3-phosphate <=> 3-Phospho-D-glyceroyl phosphate. D-Glyceraldehyde 3-phosphate + Orthophosphate + NAD+ <=> 3-Phospho-D-glyceroyl phosphate + NADH + H+ (R01061, EC 1.2.1.12). Catalysed by glyceraldehyde 3-phosphate dehydrogenase (phosphorylating): US01_C0001G0729.
Step 3: 3-Phospho-D-glyceroyl phosphate <=> 3-Phospho-D-glycerate. Reaction R01512.
Step 4: 3-Phospho-D-glycerate <=> 2-Phospho-D-glycerate. 2-Phospho-D-glycerate <=> 3-Phospho-D-glycerate (R01518, EC 5.4.2.12). Catalysed by 2,3-bisphosphoglycerate-independent phosphoglycerate mutase: gpmI (US01_C0001G0630).
Step 5: 2-Phospho-D-glycerate <=> Phosphoenolpyruvate. 2-Phospho-D-glycerate <=> Phosphoenolpyruvate + H2O (R00658, EC 4.2.1.11). Catalysed by enolase 1/2/3: US01_C0001G0614, US01_C0001G0631.
Step 6: Phosphoenolpyruvate => Pyruvate. ATP + Pyruvate <=> ADP + Phosphoenolpyruvate (R00200, EC 2.7.1.40). Catalysed by pyruvate kinase: pykA (US01_C0001G0689).

## Reaction sequence 2 (genes listed for only part of it)
Step 1: D-Fructose 6-phosphate + D-Glyceraldehyde 3-phosphate <=> D-Erythrose 4-phosphate + D-Xylulose 5-phosphate (R01067, EC 2.2.1.1). Catalysed by transketolase: US01_C0001G0586, US01_C0001G0587.
Step 2: D-Erythrose 4-phosphate + D-Fructose 6-phosphate <=> Sedoheptulose 7-phosphate + D-Glyceraldehyde 3-phosphate. Reaction R08575.
Step 3: Sedoheptulose 7-phosphate + D-Glyceraldehyde 3-phosphate <=> D-Ribose 5-phosphate + D-Xylulose 5-phosphate (R01641, EC 2.2.1.1). Catalysed by transketolase: US01_C0001G0586, US01_C0001G0587.
Step 4: D-Xylulose 5-phosphate <=> D-Ribulose 5-phosphate. D-Ribulose 5-phosphate <=> D-Xylulose 5-phosphate (R01529, EC 5.1.3.1). Catalysed by ribulose-phosphate 3-epimerase: US01_C0001G0179.
Step 5: D-Ribulose 5-phosphate <=> D-Ribose 5-phosphate. D-Ribose 5-phosphate <=> D-Ribulose 5-phosphate (R01056, EC 5.3.1.6). Catalysed by ribose 5-phosphate isomerase B: US01_C0001G0178.

## Further reactions
  L-Methionine => S-Adenosyl-L-methionine. Orthophosphate + Diphosphate + S-Adenosyl-L-methionine <=> ATP + L-Methionine + H2O (R00177, EC 2.5.1.6). Catalysed by S-adenosylmethionine synthetase: metK (US01_C0001G0253).
  Indoleglycerol phosphate => L-Tryptophan. L-Serine + Indoleglycerol phosphate <=> L-Tryptophan + D-Glyceraldehyde 3-phosphate + H2O (R02722, EC 4.2.1.20). Catalysed by tryptophan synthase beta chain: trpB (US01_C0001G0553).
  L-Arginine => L-Ornithine + Urea. L-Arginine + H2O <=> L-Ornithine + Urea (R00551, EC 3.5.3.1). Catalysed by arginase: US01_C0001G0348.
  D-Fructose 1,6-bisphosphate <=> D-Glyceraldehyde 3-phosphate. D-Fructose 1,6-bisphosphate <=> Glycerone phosphate + D-Glyceraldehyde 3-phosphate (R01068, EC 4.1.2.13). Catalysed by fructose-bisphosphate aldolase, class I: US01_C0001G0432.
  D-Ribose 5-phosphate => 5-Phospho-alpha-D-ribose 1-diphosphate. ATP + D-Ribose 5-phosphate <=> AMP + 5-Phospho-alpha-D-ribose 1-diphosphate (R01049, EC 2.7.6.1). Catalysed by ribose-phosphate pyrophosphokinase: US01_C0001G0650.
  Glycine <=> L-Serine. 5,10-Methylenetetrahydrofolate + Glycine + H2O <=> Tetrahydrofolate + L-Serine (R00945, EC 2.1.2.1). Catalysed by glycine hydroxymethyltransferase: glyA (US01_C0001G0786).

Name of this pathway: Biosynthesis of amino acids - Candidate division TM6 bacterium GW2011_GWF2_28_16
KEGG pathway tmg01230
Class: Pathway map

## Modules complete in this genome
  PRPP biosynthesis, ribose-5P => PRPP (M00005)
